Others in Shigella flexneri 2a str 301
Subsystem of AGORA2 Shigella flexneri 2a str 301, a genome-scale metabolic model of Shigella flexneri 2a str 301, version 2.01. It holds 4 reactions and 4 genes.

1. Carnityl-CoA dehydratse (CRNCDH), EC 4.2.1.149
   L-Carnitinyl-CoA ⇌ crotonobetainyl-CoA + Water  (cytosol)
   Genes: caiD [SF0033]
   MetaNetX MNXR20191

2. 2,3-dihydroxybenzoate adenylate synthase (DHBS), EC 2.7.7.58
   2,3-Dihydroxybenzoate + ATP + proton → (2,3-Dihydroxybenzoyl)adenylate + Diphosphate  (cytosol)
   Genes: entE [SF0508]
   MetaNetX MNXR1543

3. NADPH protein-disulfide oxidoreductase (PRODTHLOX)
   Nicotinamide adenine dinucleotide phosphate + Protein dithiol ⇌ proton + Nicotinamide adenine dinucleotide phosphate - reduced + Protein disulfide  (cytosol)
   Genes: dipZ [SF4290]
   MetaNetX MNXR7442

4. Peptide-methionine thioredoxin-disulfide S-oxidoreductase (TRDOXOX)
   Water + Peptide-L-methionine + Oxidized thioredoxin ⇌ Peptide-L-methionine (R)-S-oxide + Reduced thioredoxin  (cytosol)
   Genes: yeaA [SF1445]
   MetaNetX MNXR85179

Genes: caiD, entE, dipZ, yeaA